De Novo Triacylglycerol Biosynthesis TG(18:1(11Z)/20:0/20:2(11Z,14Z)) (SMP0066222, PW067232)

Organism: Mus musculus
Category: Metabolic

Summary
A triglyceride (TG, triacylglycerol, TAG, or triacylglyceride) is an ester derived from glycerol and three fatty acids. Triglycerides are the main constituents of body fat in humans and other animals, as well as vegetable fat. They are also present in the blood to enable the bidirectional transference of adipose fat and blood glucose from the liver, and are a major component of human skin oils (Wikipedia). De novo biosynthesis of triglycerides is also known as the phosphatidic acid pathway, and it is mainly associated with the liver and adipose tissue. All membrane-localized enzymes are coloured dark green in the image. First, dihydroxyacetone phosphate (or glycerone phosphate) from glycolysis is used by the cytosolic enzyme glycerol-3-phosphate dehydrogenase [NAD(+)] to synthesize sn-glycerol 3-phosphate. Second, the mitochondrial outer membrane enzyme glycerol-3-phosphate acyltransferase esterifies an acyl-group to the sn-1 position of sn-glycerol 3-phosphate to form 1-acyl-sn-glycerol 3-phosphate (lysophosphatidic acid or LPA). The next three steps are localized to the endoplasmic reticulum membrane. The enzyme 1-acyl-sn-glycerol-3-phosphate acyltransferase converts LPA into phosphatidic acid (1,2-diacyl-sn-glycerol 3-phosphate) by esterifying an acyl-group to the sn-2 position of the glycerol backbone. Next, magnesium-dependent phosphatidate phosphatase catalyzes the conversion of phosphatidic acid into diacylglycerol. Last, the enzyme diacylglycerol O-acyltransferase synthesizes triacylglycerol from diacylglycerol and a fatty acyl-CoA.

Proteins
Diacylglycerol O-acyltransferase 1 (Dgat1, Q9Z2A7); Glycerol-3-phosphate acyltransferase 1, mitochondrial (Gpam, Q61586); Phosphatidate phosphatase LPIN1 (Lpin1, Q91ZP3); 1-acyl-sn-glycerol-3-phosphate acyltransferase beta (Agpat2, Q8K3K7); Glycerol-3-phosphate dehydrogenase [NAD(+)], cytoplasmic (Gpd1, P13707)

Metabolites
Coenzyme A; DG(18:1(11Z)/20:0/0:0); Dihydroxyacetone phosphate; Eicosadienoyl-CoA; Eicosanoyl-CoA; Glycerol 3-phosphate; Hydrogen Ion; LPA(18:1(11Z)/0:0); NAD; NADH; PA(18:1(11Z)/20:0); Phosphate; TG(18:1(11Z)/20:0/20:2(11Z,14Z)); Water; cis-Vaccenoyl-CoA

Reactions and transport
1. NADH + Dihydroxyacetone phosphate + Hydrogen Ion => NAD + Glycerol 3-phosphate; catalyst: Glycerol-3-phosphate dehydrogenase [NAD(+)], cytoplasmic (Gpd1)
2. Glycerol 3-phosphate + cis-Vaccenoyl-CoA => Coenzyme A + LPA(18:1(11Z)/0:0); catalyst: Glycerol-3-phosphate acyltransferase 1, mitochondrial (Gpam)
3. Transport: LPA(18:1(11Z)/0:0) [Mitochondrial Outer Membrane] => LPA(18:1(11Z)/0:0) [Endoplasmic Reticulum Membrane]
4. Eicosanoyl-CoA + LPA(18:1(11Z)/0:0) => Coenzyme A + PA(18:1(11Z)/20:0); catalyst: 1-acyl-sn-glycerol-3-phosphate acyltransferase beta (Agpat2)
5. Water + PA(18:1(11Z)/20:0) => DG(18:1(11Z)/20:0/0:0) + Phosphate; catalyst: Phosphatidate phosphatase LPIN1 (Lpin1)
6. DG(18:1(11Z)/20:0/0:0) + Eicosadienoyl-CoA => Coenzyme A + TG(18:1(11Z)/20:0/20:2(11Z,14Z)); catalyst: Diacylglycerol O-acyltransferase 1 (Dgat1)

Linked pathways
Glycolysis via Dihydroxyacetone phosphate